Cardiolipin Biosynthesis CL(i-12:0/i-16:0/17:0/a-17:0) (SMP0441860)

Organism: Homo sapiens
Category: Metabolite Pathway / Metabolic

Description:
Cardiolipin (CL) is an important component of the inner mitochondrial membrane where it constitutes about 20% of the total lipid composition. It is essential for the optimal function of numerous enzymes that are involved in mitochondrial energy metabolism (Wikipedia). Cardiolipin biosynthesis occurs mainly in the mitochondria, but there also exists an alternative synthesis route for CDP-diacylglycerol that takes place in the endoplasmic reticulum. This second route may supplement this pathway. All membrane-localized enzymes are coloured dark green in the image. First, dihydroxyacetone phosphate (or glycerone phosphate) from glycolysis is used by the cytosolic enzyme glycerol-3-phosphate dehydrogenase [NAD(+)] to synthesize sn-glycerol 3-phosphate. Second, the mitochondrial outer membrane enzyme glycerol-3-phosphate acyltransferase esterifies an acyl-group to the sn-1 position of sn-glycerol 3-phosphate to form 1-acyl-sn-glycerol 3-phosphate (lysophosphatidic acid or LPA). Third, the enzyme 1-acyl-sn-glycerol-3-phosphate acyltransferase converts LPA into phosphatidic acid (PA or 1,2-diacyl-sn-glycerol 3-phosphate) by esterifying an acyl-group to the sn-2 position of the glycerol backbone. PA is then transferred to the inner mitochondrial membrane to continue cardiolipin synthesis. Fourth, magnesium-dependent phosphatidate cytidylyltransferase catalyzes the conversion of PA into CDP-diacylglycerol. Fifth, CDP-diacylglycerol--glycerol-3-phosphate 3-phosphatidyltransferase synthesizes phosphatidylglycerophosphate (PGP). Sixth, phosphatidylglycerophosphatase and protein-tyrosine phosphatase dephosphorylates PGP to form phosphatidylglycerol (PG). Last, cardiolipin synthase catalyzes the synthesis of cardiolipin by transferring a phosphatidyl group from a second CDP-diacylglycerol to PG. It requires a divalent metal cation cofactor.

References:
PMID 16678169, PMID 21173190, PMID 22409430, PMID 16460752, PMID 24549054, PMID 7772607, PMID 14702039, PMID 17974005